Naphthalene degradation in Acinetobacter baumannii ZWS1219
Subsystem of AGORA2 Acinetobacter baumannii ZWS1219, a genome-scale metabolic model of Acinetobacter baumannii ZWS1219, version 2.01. It holds 4 reactions and 3 genes.

- 4-Hydroxymethylsalicylate + 2 H+ + NADH + O2 -> 4-Hydroxymethylcatechol + CO2 + H2O + NAD+ in the cytosol. salicylate,NADH:oxygen oxidoreductase (EC 1.14.13.1), encoded by B837_RS37960 or B837_RS36475.
- 2 H+ + m-Cresotic acid + NADH + O2 -> 4-Methylcatechol + CO2 + H2O + NAD+ in the cytosol. salicylate,NADH:oxygen oxidoreductase (EC 1.14.13.1), encoded by B837_RS36475 or B837_RS37960.
- Naphthyl-2-methyl-succinic acid + Succinyl-CoA <-> Naphthyl-2-methyl-succinyl-CoA + Succinate in the cytosol. Acetyl-CoA:acetoacetyl-CoA transferase, alpha subunit (EC 2.8.3.8) (EC 2.8.3.-), encoded by B837_RS28740 and unknown gene.
- 3-Methylsalicylate + 2 H+ + NADH + O2 -> 3-Methylcatechol + CO2 + H2O + NAD+ in the cytosol. salicylate,NADH:oxygen oxidoreductase (EC 1.14.13.1), encoded by B837_RS37960 or B837_RS36475.

Genes: B837_RS37960, B837_RS36475, B837_RS28740